Transport, periplasmatic in Escherichia coli LF82 (part 6 of 6)
Subsystem of AGORA2 Escherichia coli LF82, a genome-scale metabolic model of Escherichia coli LF82, version 2.01. It holds 1139 reactions.

- D-serine [extracellular space] ⇌ D-serine [periplasm]. D-serine diffusion extracellular to periplasm, no gene assigned.
- proton [periplasm] + D-serine [periplasm] ⇌ proton [cytosol] + D-serine [cytosol]. d_Serine transport via proton symport, periplasmatic, no gene assigned.
- L-serine [extracellular space] ⇌ L-serine [periplasm]. L-serine diffusion extracellular to periplasm, no gene assigned.
- proton [periplasm] + L-serine [periplasm] → proton [cytosol] + L-serine [cytosol]. Major Facilitator (Mfs) Tcdb:2.A.18.8.1, periplasmatic, no gene assigned.
- L-serine [periplasm] ⇌ L-serine [cytosol]. Major Facilitator (Mfs) Tcdb:2.A.1.44.1, periplasmatic, no gene assigned.
- Nw 1689 Acyl Glucuronide [extracellular space] ⇌ Nw 1689 Acyl Glucuronide [periplasm]. Nw 1689 Acyl Glucuronide diffusion extracellular to periplasm, no gene assigned.
- proton [periplasm] + Nw 1689 Acyl Glucuronide [periplasm] → proton [cytosol] + Nw 1689 Acyl Glucuronide [cytosol]. Glucuronate transport in via proton symport Nw 1689 Acyl Glucuronide, periplasmatic, no gene assigned.
- Nw 1689 (N-Dealkylated Safinamide) [cytosol] → Nw 1689 (N-Dealkylated Safinamide) [periplasm]. beta-glucuronidase reaction product export Nw 1689 (N-Dealkylated Safinamide), periplasmatic, no gene assigned.
- Nw 1689 (N-Dealkylated Safinamide) [extracellular space] ⇌ Nw 1689 (N-Dealkylated Safinamide) [periplasm]. Nw 1689 (N-Dealkylated Safinamide) diffusion extracellular to periplasm, no gene assigned.
- Sulfathiazole Glucuronide [extracellular space] ⇌ Sulfathiazole Glucuronide [periplasm]. Sulfathiazole Glucuronide diffusion extracellular to periplasm, no gene assigned.
- proton [periplasm] + Sulfathiazole Glucuronide [periplasm] → proton [cytosol] + Sulfathiazole Glucuronide [cytosol]. Glucuronate transport in via proton symport Sulfathiazole Glucuronide, periplasmatic, no gene assigned.
- Sulfathiazole [cytosol] → Sulfathiazole [periplasm]. beta-glucuronidase reaction product export Sulfathiazole, periplasmatic, no gene assigned.
- Sulfathiazole [extracellular space] ⇌ Sulfathiazole [periplasm]. Sulfathiazole diffusion extracellular to periplasm, no gene assigned.
- Siroheme [extracellular space] ⇌ Siroheme [periplasm]. Siroheme diffusion extracellular to periplasm, no gene assigned.
- ATP [cytosol] + Water [cytosol] + Siroheme [periplasm] → ADP [cytosol] + proton [cytosol] + hydrogenphosphate [cytosol] + Siroheme [cytosol]. Siroheme transport via ABC system, periplasmatic, no gene assigned.
- simvastatin-acyl-glucuronide [extracellular space] ⇌ simvastatin-acyl-glucuronide [periplasm]. simvastatin-acyl-glucuronide diffusion extracellular to periplasm, no gene assigned.
- proton [periplasm] + simvastatin-acyl-glucuronide [periplasm] → proton [cytosol] + simvastatin-acyl-glucuronide [cytosol]. Glucuronate transport in via proton symport simvastatin-acyl-glucuronide, periplasmatic, no gene assigned.
- 2-Sulfamoylacetylphenol Glucuronide [extracellular space] ⇌ 2-Sulfamoylacetylphenol Glucuronide [periplasm]. 2-Sulfamoylacetylphenol Glucuronide diffusion extracellular to periplasm, no gene assigned.
- proton [periplasm] + 2-Sulfamoylacetylphenol Glucuronide [periplasm] → proton [cytosol] + 2-Sulfamoylacetylphenol Glucuronide [cytosol]. Glucuronate transport in via proton symport 2-Sulfamoylacetylphenol Glucuronide, periplasmatic, no gene assigned.
- 2-Sulfamoylacetylphenol [cytosol] → 2-Sulfamoylacetylphenol [periplasm]. beta-glucuronidase reaction product export 2-Sulfamoylacetylphenol, periplasmatic, no gene assigned.
- 2-Sulfamoylacetylphenol [extracellular space] ⇌ 2-Sulfamoylacetylphenol [periplasm]. 2-Sulfamoylacetylphenol diffusion extracellular to periplasm, no gene assigned.
- simvastatin dihydroxy acid form [cytosol] → simvastatin dihydroxy acid form [periplasm]. beta-glucuronidase reaction product export simvastatin dihydroxy acid form, periplasmatic, no gene assigned.
- simvastatin dihydroxy acid form [extracellular space] ⇌ simvastatin dihydroxy acid form [periplasm]. simvastatin dihydroxy acid form diffusion extracellular to periplasm, no gene assigned.
- SN38 glucuronide [extracellular space] ⇌ SN38 glucuronide [periplasm]. SN38 glucuronide diffusion extracellular to periplasm, no gene assigned.
- proton [periplasm] + SN38 glucuronide [periplasm] → proton [cytosol] + SN38 glucuronide [cytosol]. Glucuronate transport in via proton symport SN38 glucuronide, periplasmatic, no gene assigned.
- SN-38 [cytosol] → SN-38 [periplasm]. beta-glucuronidase reaction product export SN-38 (active metabolite of irinotecan), periplasmatic, no gene assigned.
- SN-38 [extracellular space] ⇌ SN-38 [periplasm]. SN-38 diffusion extracellular to periplasm, no gene assigned.
- sulfate [extracellular space] ⇌ sulfate [periplasm]. sulfate diffusion extracellular to periplasm, no gene assigned.
- proton [periplasm] + sulfate [periplasm] ⇌ proton [cytosol] + sulfate [cytosol]. sulfate transport in via proton symport, periplasmatic, no gene assigned.
- ATP [cytosol] + Water [cytosol] + sulfate [periplasm] → ADP [cytosol] + proton [cytosol] + hydrogenphosphate [cytosol] + sulfate [cytosol]. sulfate transport via ABC system, periplasmatic (EC 3.6.3.25), no gene assigned.
- Spermidine [extracellular space] ⇌ Spermidine [periplasm]. Spermidine diffusion extracellular to periplasm, no gene assigned.
- ATP [cytosol] + Water [cytosol] + Spermidine [periplasm] → ADP [cytosol] + proton [cytosol] + hydrogenphosphate [cytosol] + Spermidine [cytosol]. spermidine transport via ABC system, periplasmatic (EC 3.6.3.31), no gene assigned.
- Spermidine [cytosol] → Spermidine [periplasm]. spermidine excretion (cytosol to extracellular), periplasmatic, no gene assigned.
- Sulfinpyrazone Glucuronide [extracellular space] ⇌ Sulfinpyrazone Glucuronide [periplasm]. Sulfinpyrazone Glucuronide diffusion extracellular to periplasm, no gene assigned.
- proton [periplasm] + Sulfinpyrazone Glucuronide [periplasm] → proton [cytosol] + Sulfinpyrazone Glucuronide [cytosol]. Glucuronate transport in via proton symport Sulfinpyrazone Glucuronide, periplasmatic, no gene assigned.
- Sulfinpyrazone Sulfone Glucuronide [extracellular space] ⇌ Sulfinpyrazone Sulfone Glucuronide [periplasm]. Sulfinpyrazone Sulfone Glucuronide diffusion extracellular to periplasm, no gene assigned.
- proton [periplasm] + Sulfinpyrazone Sulfone Glucuronide [periplasm] → proton [cytosol] + Sulfinpyrazone Sulfone Glucuronide [cytosol]. Glucuronate transport in via proton symport Sulfinpyrazone Sulfone Glucuronide, periplasmatic, no gene assigned.
- Sulfinpyrazone Sulfone [cytosol] → Sulfinpyrazone Sulfone [periplasm]. beta-glucuronidase reaction product export Sulfinpyrazone Sulfone, periplasmatic, no gene assigned.
- Sulfinpyrazone Sulfone [extracellular space] ⇌ Sulfinpyrazone Sulfone [periplasm]. Sulfinpyrazone Sulfone diffusion extracellular to periplasm, no gene assigned.
- Sulfinpyrazone [cytosol] → Sulfinpyrazone [periplasm]. beta-glucuronidase reaction product export Sulfinpyrazone, periplasmatic, no gene assigned.
- Sulfinpyrazone [extracellular space] ⇌ Sulfinpyrazone [periplasm]. Sulfinpyrazone diffusion extracellular to periplasm, no gene assigned.
- Sitagliptin M3 (Ether Glucuronide Conjugate Of A Hydroxylated Derivative) [extracellular space] ⇌ Sitagliptin M3 (Ether Glucuronide Conjugate Of A Hydroxylated Derivative) [periplasm]. Sitagliptin M3 (Ether Glucuronide Conjugate Of A Hydroxylated Derivative) diffusion extracellular to periplasm, no gene assigned.
- proton [periplasm] + Sitagliptin M3 (Ether Glucuronide Conjugate Of A Hydroxylated Derivative) [periplasm] → proton [cytosol] + Sitagliptin M3 (Ether Glucuronide Conjugate Of A Hydroxylated Derivative) [cytosol]. Glucuronate transport in via proton symport Sitagliptin M3 (Ether Glucuronide Conjugate Of A Hydroxylated Derivative), periplasm... <Preview truncated at 128 characters>, no gene assigned.
- Sitagliptin M4 (N-Carbomyl Glucuronide Conjugate) [extracellular space] ⇌ Sitagliptin M4 (N-Carbomyl Glucuronide Conjugate) [periplasm]. Sitagliptin M4 (N-Carbomyl Glucuronide Conjugate) diffusion extracellular to periplasm, no gene assigned.
- proton [periplasm] + Sitagliptin M4 (N-Carbomyl Glucuronide Conjugate) [periplasm] → proton [cytosol] + Sitagliptin M4 (N-Carbomyl Glucuronide Conjugate) [cytosol]. Glucuronate transport in via proton symport Sitagliptin M4 (N-Carbomyl Glucuronide Conjugate), periplasmatic, no gene assigned.
- Sitagliptin [cytosol] → Sitagliptin [periplasm]. beta-glucuronidase reaction product export Sitagliptin, periplasmatic, no gene assigned.
- Sitagliptin [extracellular space] ⇌ Sitagliptin [periplasm]. Sitagliptin diffusion extracellular to periplasm, no gene assigned.
- Stachyose [extracellular space] ⇌ Stachyose [periplasm]. Stachyose diffusion extracellular to periplasm, no gene assigned.
- ATP [cytosol] + Water [cytosol] + Stachyose [periplasm] → ADP [cytosol] + proton [cytosol] + hydrogenphosphate [cytosol] + Stachyose [cytosol]. stachyose transport via ABC system (import), periplasmatic, no gene assigned.
- Sucrose [extracellular space] ⇌ Sucrose [periplasm]. Sucrose diffusion extracellular to periplasm, no gene assigned.
- Phosphoenolpyruvate [cytosol] + Sucrose [periplasm] → Pyruvate [cytosol] + Sucrose 6-phosphate [cytosol]. sucrose transport via PEP:Pyr PTS, periplasmatic, no gene assigned.
- sulfoacetate [extracellular space] ⇌ sulfoacetate [periplasm]. sulfoacetate diffusion extracellular to periplasm, no gene assigned.
- ATP [cytosol] + Water [cytosol] + sulfoacetate [periplasm] → ADP [cytosol] + proton [cytosol] + hydrogenphosphate [cytosol] + sulfoacetate [cytosol]. sulfoacetate transport via ABC system, periplasmatic, no gene assigned.
- S-4-Hydroxywarfarin Glucuronate [extracellular space] ⇌ S-4-Hydroxywarfarin Glucuronate [periplasm]. S-4-Hydroxywarfarin Glucuronate diffusion extracellular to periplasm, no gene assigned.
- S-4-Hydroxywarfarin Glucuronate [periplasm] + proton [periplasm] → S-4-Hydroxywarfarin Glucuronate [cytosol] + proton [cytosol]. Glucuronate transport in via proton symport S-4-Hydroxywarfarin Glucuronate, periplasmatic, no gene assigned.
- S-4-Hydroxywarfarin [cytosol] → S-4-Hydroxywarfarin [periplasm]. beta-glucuronidase reaction product export S-4-Hydroxywarfarin, periplasmatic, no gene assigned.
- S-4-Hydroxywarfarin [extracellular space] ⇌ S-4-Hydroxywarfarin [periplasm]. S-4-Hydroxywarfarin diffusion extracellular to periplasm, no gene assigned.
- S-6-Hydroxywarfarin Glucuronate [extracellular space] ⇌ S-6-Hydroxywarfarin Glucuronate [periplasm]. S-6-Hydroxywarfarin Glucuronate diffusion extracellular to periplasm, no gene assigned.
- S-6-Hydroxywarfarin Glucuronate [periplasm] + proton [periplasm] → S-6-Hydroxywarfarin Glucuronate [cytosol] + proton [cytosol]. Glucuronate transport in via proton symport S-6-Hydroxywarfarin Glucuronate, periplasmatic, no gene assigned.
- S-6-Hydroxywarfarin [cytosol] → S-6-Hydroxywarfarin [periplasm]. beta-glucuronidase reaction product export S-6-Hydroxywarfarin, periplasmatic, no gene assigned.
- S-6-Hydroxywarfarin [extracellular space] ⇌ S-6-Hydroxywarfarin [periplasm]. S-6-Hydroxywarfarin diffusion extracellular to periplasm, no gene assigned.
- D-Tagaturonate [extracellular space] ⇌ D-Tagaturonate [periplasm]. D-Tagaturonate diffusion extracellular to periplasm, no gene assigned.
- ATP [cytosol] + Water [cytosol] + D-Tagaturonate [periplasm] → ADP [cytosol] + proton [cytosol] + hydrogenphosphate [cytosol] + D-Tagaturonate [cytosol]. D-Tagaturonate transport via ABC system, periplasmatic, no gene assigned.
- N-(2-Methyl-3-Chlorophenyl)-Anthranilic Acid [extracellular space] ⇌ N-(2-Methyl-3-Chlorophenyl)-Anthranilic Acid [periplasm]. N-(2-Methyl-3-Chlorophenyl)-Anthranilic Acid diffusion extracellular to periplasm, no gene assigned.
- proton [periplasm] + N-(2-Methyl-3-Chlorophenyl)-Anthranilic Acid [periplasm] → proton [cytosol] + N-(2-Methyl-3-Chlorophenyl)-Anthranilic Acid [cytosol]. Glucuronate transport in via proton symport N-(2-Methyl-3-Chlorophenyl)-Anthranilic Acid, periplasmatic, no gene assigned.
- Taurine [extracellular space] ⇌ Taurine [periplasm]. Taurine diffusion extracellular to periplasm, no gene assigned.
- ATP [cytosol] + Water [cytosol] + Taurine [periplasm] → ADP [cytosol] + proton [cytosol] + hydrogenphosphate [cytosol] + Taurine [cytosol]. taurine transport via ABC system, periplasmatic (EC 3.6.3.36), no gene assigned.
- taurocholate [extracellular space] ⇌ taurocholate [periplasm]. Taurocholate diffusion extracellular to periplasm, no gene assigned.
- taurochenodeoxycholate [extracellular space] ⇌ taurochenodeoxycholate [periplasm]. taurochenodeoxycholate diffusion extracellular to periplasm, no gene assigned.
- Taurodeoxycholic acid [extracellular space] ⇌ Taurodeoxycholic acid [periplasm]. Taurodeoxycholic acid diffusion extracellular to periplasm, no gene assigned.
- Troglitazone Glucuronide [extracellular space] ⇌ Troglitazone Glucuronide [periplasm]. Troglitazone Glucuronide diffusion extracellular to periplasm, no gene assigned.
- proton [periplasm] + Troglitazone Glucuronide [periplasm] → proton [cytosol] + Troglitazone Glucuronide [cytosol]. Glucuronate transport in via proton symport Troglitazone Glucuronide, periplasmatic, no gene assigned.
- Troglitazone [cytosol] → Troglitazone [periplasm]. beta-glucuronidase reaction product export Troglitazone, periplasmatic, no gene assigned.
- Troglitazone [extracellular space] ⇌ Troglitazone [periplasm]. Troglitazone diffusion extracellular to periplasm, no gene assigned.
- 5,6,7,8-Tetrahydrofolate [cytosol] → 5,6,7,8-Tetrahydrofolate [periplasm]. Tetrahydrofolate secretion, periplasmatic, no gene assigned.
- 5,6,7,8-Tetrahydrofolate [extracellular space] ⇌ 5,6,7,8-Tetrahydrofolate [periplasm]. 5,6,7,8-Tetrahydrofolate diffusion extracellular to periplasm, no gene assigned.
- Thiamin [extracellular space] ⇌ Thiamin [periplasm]. Thiamin diffusion extracellular to periplasm, no gene assigned.
- ATP [cytosol] + Water [cytosol] + Thiamin [periplasm] → ADP [cytosol] + proton [cytosol] + hydrogenphosphate [cytosol] + Thiamin [cytosol]. thiamine transport via ABC system, periplasmatic, no gene assigned.
- proton [cytosol] + Thiamin [periplasm] ⇌ proton [periplasm] + Thiamin [cytosol]. Thiamine Transport in via Proton Antiport, periplasmatic, no gene assigned.
- L-threonine [extracellular space] ⇌ L-threonine [periplasm]. L-threonine diffusion extracellular to periplasm, no gene assigned.
- proton [periplasm] + L-threonine [periplasm] ⇌ proton [cytosol] + L-threonine [cytosol]. L-threonine reversible transport via proton symport, periplasmatic, no gene assigned.
- thiomethyl-sulphoxide-conjugate-acetaminophen [cytosol] → thiomethyl-sulphoxide-conjugate-acetaminophen [periplasm]. beta-glucuronidase reaction product export thiomethyl-sulphoxide-conjugate-acetaminophen, periplasmatic, no gene assigned.
- thiomethyl-sulphoxide-conjugate-acetaminophen [extracellular space] ⇌ thiomethyl-sulphoxide-conjugate-acetaminophen [periplasm]. thiomethyl-sulphoxide-conjugate-acetaminophen diffusion extracellular to periplasm, no gene assigned.
- Thymidine [extracellular space] ⇌ Thymidine [periplasm]. Thymidine diffusion extracellular to periplasm, no gene assigned.
- proton [periplasm] + Thymidine [periplasm] ⇌ proton [cytosol] + Thymidine [cytosol]. Thymidine Transport in via Proton Symport Reversible, periplasmatic, no gene assigned.
- Tolfenamic Acid 1A [cytosol] → Tolfenamic Acid 1A [periplasm]. beta-glucuronidase reaction product export Tolfenamic Acid 1A, periplasmatic, no gene assigned.
- Tolfenamic Acid 1A [extracellular space] ⇌ Tolfenamic Acid 1A [periplasm]. Tolfenamic Acid 1A diffusion extracellular to periplasm, no gene assigned.
- Tolfenamic Acid 1B [cytosol] → Tolfenamic Acid 1B [periplasm]. beta-glucuronidase reaction product export Tolfenamic Acid 1B, periplasmatic, no gene assigned.
- Tolfenamic Acid 1B [extracellular space] ⇌ Tolfenamic Acid 1B [periplasm]. Tolfenamic Acid 1B diffusion extracellular to periplasm, no gene assigned.
- Tolfenamic Acid 1X [cytosol] → Tolfenamic Acid 1X [periplasm]. beta-glucuronidase reaction product export Tolfenamic Acid 1X, periplasmatic, no gene assigned.
- Tolfenamic Acid 1X [extracellular space] ⇌ Tolfenamic Acid 1X [periplasm]. Tolfenamic Acid 1X diffusion extracellular to periplasm, no gene assigned.
- Tolfenamic Acid 2A [cytosol] → Tolfenamic Acid 2A [periplasm]. beta-glucuronidase reaction product export Tolfenamic Acid 2A, periplasmatic, no gene assigned.
- Tolfenamic Acid 2A [extracellular space] ⇌ Tolfenamic Acid 2A [periplasm]. Tolfenamic Acid 2A diffusion extracellular to periplasm, no gene assigned.
- Tolfenamic Acid 2 [cytosol] → Tolfenamic Acid 2 [periplasm]. beta-glucuronidase reaction product export Tolfenamic Acid 2, periplasmatic, no gene assigned.
- Tolfenamic Acid 2 [extracellular space] ⇌ Tolfenamic Acid 2 [periplasm]. Tolfenamic Acid 2 diffusion extracellular to periplasm, no gene assigned.
- Tolfenamic Acid 3 [cytosol] → Tolfenamic Acid 3 [periplasm]. beta-glucuronidase reaction product export Tolfenamic Acid 3, periplasmatic, no gene assigned.
- Tolfenamic Acid 3 [extracellular space] ⇌ Tolfenamic Acid 3 [periplasm]. Tolfenamic Acid 3 diffusion extracellular to periplasm, no gene assigned.
- Tolfenamic Acid 4 [cytosol] → Tolfenamic Acid 4 [periplasm]. beta-glucuronidase reaction product export Tolfenamic Acid 4, periplasmatic, no gene assigned.
- Tolfenamic Acid 4 [extracellular space] ⇌ Tolfenamic Acid 4 [periplasm]. Tolfenamic Acid 4 diffusion extracellular to periplasm, no gene assigned.
- N-(2-Hydroxymethyl-3-Chlorophenyl)-Anthranilic Acid [extracellular space] ⇌ N-(2-Hydroxymethyl-3-Chlorophenyl)-Anthranilic Acid [periplasm]. N-(2-Hydroxymethyl-3-Chlorophenyl)-Anthranilic Acid  diffusion extracellular to periplasm, no gene assigned.
- proton [periplasm] + N-(2-Hydroxymethyl-3-Chlorophenyl)-Anthranilic Acid [periplasm] → proton [cytosol] + N-(2-Hydroxymethyl-3-Chlorophenyl)-Anthranilic Acid [cytosol]. Glucuronate transport in via proton symport N-(2-Hydroxymethyl-3-Chlorophenyl)-Anthranilic Acid, periplasmatic, no gene assigned.
- N-(2-Hydroxymethyl-3-Chloro-4-Hydroxyphenyl)-Anthranilic Acid [extracellular space] ⇌ N-(2-Hydroxymethyl-3-Chloro-4-Hydroxyphenyl)-Anthranilic Acid [periplasm]. N-(2-Hydroxymethyl-3-Chloro-4-Hydroxyphenyl)-Anthranilic Acid  diffusion extracellular to periplasm, no gene assigned.
- proton [periplasm] + N-(2-Hydroxymethyl-3-Chloro-4-Hydroxyphenyl)-Anthranilic Acid [periplasm] → proton [cytosol] + N-(2-Hydroxymethyl-3-Chloro-4-Hydroxyphenyl)-Anthranilic Acid [cytosol]. Glucuronate transport in via proton symport N-(2-Hydroxymethyl-3-Chloro-4-Hydroxyphenyl)-Anthranilic Acid, periplasmatic, no gene assigned.
- N-(2-Formyl-3-Chlorophenyl) Anthranilic Acid [extracellular space] ⇌ N-(2-Formyl-3-Chlorophenyl) Anthranilic Acid [periplasm]. N-(2-Formyl-3-Chlorophenyl) Anthranilic Acid  diffusion extracellular to periplasm, no gene assigned.
- proton [periplasm] + N-(2-Formyl-3-Chlorophenyl) Anthranilic Acid [periplasm] → proton [cytosol] + N-(2-Formyl-3-Chlorophenyl) Anthranilic Acid [cytosol]. Glucuronate transport in via proton symport N-(2-Formyl-3-Chlorophenyl) Anthranilic Acid, periplasmatic, no gene assigned.
- Tolfenamic Acid M4A [extracellular space] ⇌ Tolfenamic Acid M4A [periplasm]. Tolfenamic Acid M4A diffusion extracellular to periplasm, no gene assigned.
- proton [periplasm] + Tolfenamic Acid M4A [periplasm] → proton [cytosol] + Tolfenamic Acid M4A [cytosol]. Glucuronate transport in via proton symport Tolfenamic Acid M4A, periplasmatic, no gene assigned.
- N-(2-Methyl-3- Chloro-4-Hydroxyphenyl)-Anthranilic Acid [extracellular space] ⇌ N-(2-Methyl-3- Chloro-4-Hydroxyphenyl)-Anthranilic Acid [periplasm]. N-(2-Methyl-3- Chloro-4-Hydroxyphenyl)-Anthranilic Acid  diffusion extracellular to periplasm, no gene assigned.
- proton [periplasm] + N-(2-Methyl-3- Chloro-4-Hydroxyphenyl)-Anthranilic Acid [periplasm] → proton [cytosol] + N-(2-Methyl-3- Chloro-4-Hydroxyphenyl)-Anthranilic Acid [cytosol]. Glucuronate transport in via proton symport N-(2-Methyl-3- Chloro-4-Hydroxyphenyl)-Anthranilic Acid, periplasmatic, no gene assigned.
- Tolfenamic Acid M5A [extracellular space] ⇌ Tolfenamic Acid M5A [periplasm]. Tolfenamic Acid M5A diffusion extracellular to periplasm, no gene assigned.
- proton [periplasm] + Tolfenamic Acid M5A [periplasm] → proton [cytosol] + Tolfenamic Acid M5A [cytosol]. Glucuronate transport in via proton symport Tolfenamic Acid M5A, periplasmatic, no gene assigned.
- Tolfenamic Acid M5B [extracellular space] ⇌ Tolfenamic Acid M5B [periplasm]. Tolfenamic Acid M5B diffusion extracellular to periplasm, no gene assigned.
- proton [periplasm] + Tolfenamic Acid M5B [periplasm] → proton [cytosol] + Tolfenamic Acid M5B [cytosol]. Glucuronate transport in via proton symport Tolfenamic Acid M5B, periplasmatic, no gene assigned.
- N-(2-Methyl-3-Chloro-5-Hydroxyphenyl)-Anthranilic Acid [extracellular space] ⇌ N-(2-Methyl-3-Chloro-5-Hydroxyphenyl)-Anthranilic Acid [periplasm]. N-(2-Methyl-3-Chloro-5-Hydroxyphenyl)-Anthranilic Acid  diffusion extracellular to periplasm, no gene assigned.
- proton [periplasm] + N-(2-Methyl-3-Chloro-5-Hydroxyphenyl)-Anthranilic Acid [periplasm] → proton [cytosol] + N-(2-Methyl-3-Chloro-5-Hydroxyphenyl)-Anthranilic Acid [cytosol]. Glucuronate transport in via proton symport N-(2-Methyl-3-Chloro-5-Hydroxyphenyl)-Anthranilic Acid, periplasmatic, no gene assigned.
- N-(2-Methyl-3-Chloro-5-Hydroxyphenyl)-Anthranilic Acid [cytosol] → N-(2-Methyl-3-Chloro-5-Hydroxyphenyl)-Anthranilic Acid [periplasm]. beta-glucuronidase reaction product export N-(2-Methyl-3-Chloro-5-Hydroxyphenyl)-Anthranilic Acid, periplasmatic, no gene assigned.
- N-(2-Carboxy-3-Chlorophenyl)-Anthranilic Acid [extracellular space] ⇌ N-(2-Carboxy-3-Chlorophenyl)-Anthranilic Acid [periplasm]. N-(2-Carboxy-3-Chlorophenyl)-Anthranilic Acid  diffusion extracellular to periplasm, no gene assigned.
- proton [periplasm] + N-(2-Carboxy-3-Chlorophenyl)-Anthranilic Acid [periplasm] → proton [cytosol] + N-(2-Carboxy-3-Chlorophenyl)-Anthranilic Acid [cytosol]. Glucuronate transport in via proton symport N-(2-Carboxy-3-Chlorophenyl)-Anthranilic Acid, periplasmatic, no gene assigned.
- N-(2-Methyl-3-Chloro-4-Metoxyphenyl)-Anthranilic Acid [extracellular space] ⇌ N-(2-Methyl-3-Chloro-4-Metoxyphenyl)-Anthranilic Acid [periplasm]. N-(2-Methyl-3-Chloro-4-Metoxyphenyl)-Anthranilic Acid  diffusion extracellular to periplasm, no gene assigned.
- proton [periplasm] + N-(2-Methyl-3-Chloro-4-Metoxyphenyl)-Anthranilic Acid [periplasm] → proton [cytosol] + N-(2-Methyl-3-Chloro-4-Metoxyphenyl)-Anthranilic Acid [cytosol]. Glucuronate transport in via proton symport N-(2-Methyl-3-Chloro-4-Metoxyphenyl)-Anthranilic Acid, periplasmatic, no gene assigned.
- Tolfenamic Acid [cytosol] → Tolfenamic Acid [periplasm]. beta-glucuronidase reaction product export Tolfenamic Acid, periplasmatic, no gene assigned.
- Tolfenamic Acid [extracellular space] ⇌ Tolfenamic Acid [periplasm]. Tolfenamic Acid diffusion extracellular to periplasm, no gene assigned.
- Telmisartan Glucuronide [extracellular space] ⇌ Telmisartan Glucuronide [periplasm]. Telmisartan Glucuronide diffusion extracellular to periplasm, no gene assigned.
- proton [periplasm] + Telmisartan Glucuronide [periplasm] → proton [cytosol] + Telmisartan Glucuronide [cytosol]. Glucuronate transport in via proton symport Telmisartan Glucuronide, periplasmatic, no gene assigned.
- Telmisartan [cytosol] → Telmisartan [periplasm]. beta-glucuronidase reaction product export Telmisartan, periplasmatic, no gene assigned.
- Telmisartan [extracellular space] ⇌ Telmisartan [periplasm]. Telmisartan diffusion extracellular to periplasm, no gene assigned.
- thiomethyl-conjugate-acetaminophen [cytosol] → thiomethyl-conjugate-acetaminophen [periplasm]. beta-glucuronidase reaction product export thiomethyl-conjugate-acetaminophen, periplasmatic, no gene assigned.
- thiomethyl-conjugate-acetaminophen [extracellular space] ⇌ thiomethyl-conjugate-acetaminophen [periplasm]. thiomethyl-conjugate-acetaminophen diffusion extracellular to periplasm, no gene assigned.
- Trimethylamine N-oxide [extracellular space] ⇌ Trimethylamine N-oxide [periplasm]. Trimethylamine N-oxide diffusion extracellular to periplasm, no gene assigned.
- trimethylamine [extracellular space] ⇌ trimethylamine [periplasm]. trimethylamine diffusion extracellular to periplasm, no gene assigned.
- Tolcapone N-Acetyl Amino Glucuronide [extracellular space] ⇌ Tolcapone N-Acetyl Amino Glucuronide [periplasm]. Tolcapone N-Acetyl Amino Glucuronide diffusion extracellular to periplasm, no gene assigned.
- proton [periplasm] + Tolcapone N-Acetyl Amino Glucuronide [periplasm] → proton [cytosol] + Tolcapone N-Acetyl Amino Glucuronide [cytosol]. Glucuronate transport in via proton symport Tolcapone N-Acetyl Amino Glucuronide, periplasmatic, no gene assigned.
- Tolcapone N-Acetyl Amino Metabolite [cytosol] → Tolcapone N-Acetyl Amino Metabolite [periplasm]. beta-glucuronidase reaction product export Tolcapone N-Acetyl Amino Metabolite, periplasmatic, no gene assigned.
- Tolcapone N-Acetyl Amino Metabolite [extracellular space] ⇌ Tolcapone N-Acetyl Amino Metabolite [periplasm]. Tolcapone N-Acetyl Amino Metabolite diffusion extracellular to periplasm, no gene assigned.
- Tolcapone Amine Glucuronide [extracellular space] ⇌ Tolcapone Amine Glucuronide [periplasm]. Tolcapone Amine Glucuronide diffusion extracellular to periplasm, no gene assigned.
- proton [periplasm] + Tolcapone Amine Glucuronide [periplasm] → proton [cytosol] + Tolcapone Amine Glucuronide [cytosol]. Glucuronate transport in via proton symport Tolcapone Amine Glucuronide, periplasmatic, no gene assigned.
- Tolcapone Amine Derivative [cytosol] → Tolcapone Amine Derivative [periplasm]. beta-glucuronidase reaction product export Tolcapone Amine Derivative, periplasmatic, no gene assigned.
- Tolcapone Amine Derivative [extracellular space] ⇌ Tolcapone Amine Derivative [periplasm]. Tolcapone Amine Derivative diffusion extracellular to periplasm, no gene assigned.
- Tolcapone 3-Beta-D-Glucuronide [extracellular space] ⇌ Tolcapone 3-Beta-D-Glucuronide [periplasm]. Tolcapone 3-Beta-D-Glucuronide diffusion extracellular to periplasm, no gene assigned.
- proton [periplasm] + Tolcapone 3-Beta-D-Glucuronide [periplasm] → proton [cytosol] + Tolcapone 3-Beta-D-Glucuronide [cytosol]. Glucuronate transport in via proton symport Tolcapone 3-Beta-D-Glucuronide, periplasmatic, no gene assigned.
- Tolcapone [cytosol] → Tolcapone [periplasm]. beta-glucuronidase reaction product export Tolcapone?Ñ?è, periplasmatic, no gene assigned.
- Tolcapone [extracellular space] ⇌ Tolcapone [periplasm]. Tolcapone?Ñ?è diffusion extracellular to periplasm, no gene assigned.
- Tempol Hydroxylamine [cytosol] → Tempol Hydroxylamine [periplasm]. beta-glucuronidase reaction product export Tempol Hydroxylamine, periplasmatic, no gene assigned.
- Tempol Hydroxylamine [extracellular space] ⇌ Tempol Hydroxylamine [periplasm]. Tempol Hydroxylamine diffusion extracellular to periplasm, no gene assigned.
- Tempol 1-O-Glucuronide And 4-O-Glucoside [extracellular space] ⇌ Tempol 1-O-Glucuronide And 4-O-Glucoside [periplasm]. Tempol 1-O-Glucuronide And 4-O-Glucoside diffusion extracellular to periplasm, no gene assigned.
- proton [periplasm] + Tempol 1-O-Glucuronide And 4-O-Glucoside [periplasm] → proton [cytosol] + Tempol 1-O-Glucuronide And 4-O-Glucoside [cytosol]. Glucuronate transport in via proton symport Tempol 1-O-Glucuronide And 4-O-Glucoside, periplasmatic, no gene assigned.
- Tempol 4-O-Glucuronide [extracellular space] ⇌ Tempol 4-O-Glucuronide [periplasm]. Tempol 4-O-Glucuronide diffusion extracellular to periplasm, no gene assigned.
- proton [periplasm] + Tempol 4-O-Glucuronide [periplasm] → proton [cytosol] + Tempol 4-O-Glucuronide [cytosol]. Glucuronate transport in via proton symport Tempol 4-O-Glucuronide, periplasmatic, no gene assigned.
- Tempol 4-O-Glucoside [cytosol] → Tempol 4-O-Glucoside [periplasm]. beta-glucuronidase reaction product export Tempol 4-O-Glucoside, periplasmatic, no gene assigned.
- Tempol 4-O-Glucoside [extracellular space] ⇌ Tempol 4-O-Glucoside [periplasm]. Tempol 4-O-Glucoside diffusion extracellular to periplasm, no gene assigned.
- Trehalose [extracellular space] ⇌ Trehalose [periplasm]. Trehalose diffusion extracellular to periplasm, no gene assigned.
- Phosphoenolpyruvate [cytosol] + Trehalose [periplasm] → Pyruvate [cytosol] + alpha,alpha-Trehalose 6-phosphate [cytosol]. trehalose transport via PEP:Pyr PTS, periplasmatic (EC 2.7.1.69), no gene assigned.
- L-tryptophan [extracellular space] ⇌ L-tryptophan [periplasm]. L-tryptophan diffusion extracellular to periplasm, no gene assigned.
- proton [periplasm] + L-tryptophan [periplasm] ⇌ proton [cytosol] + L-tryptophan [cytosol]. L-tryptophan reversible transport via proton symport, periplasmatic, no gene assigned.
- thiomethyl-sulphoxide-acetaminophen-glucuronide [extracellular space] ⇌ thiomethyl-sulphoxide-acetaminophen-glucuronide [periplasm]. thiomethyl-sulphoxide-acetaminophen-glucuronide diffusion extracellular to periplasm, no gene assigned.
- proton [periplasm] + thiomethyl-sulphoxide-acetaminophen-glucuronide [periplasm] → proton [cytosol] + thiomethyl-sulphoxide-acetaminophen-glucuronide [cytosol]. Glucuronate transport in via proton symport thiomethyl-sulphoxide-acetaminophen-glucuronide, periplasmatic, no gene assigned.
- thiosulfate(2-) [extracellular space] ⇌ thiosulfate(2-) [periplasm]. thiosulfate(2-) diffusion extracellular to periplasm, no gene assigned.
- ATP [cytosol] + Water [cytosol] + thiosulfate(2-) [periplasm] → ADP [cytosol] + proton [cytosol] + hydrogenphosphate [cytosol] + thiosulfate(2-) [cytosol]. thiosulfate transport via ABC system, periplasmatic (EC 3.6.3.25), no gene assigned.
- tetradecanoate (n-C14:0) [extracellular space] ⇌ tetradecanoate (n-C14:0) [periplasm]. tetradecanoate (n-C14:0) diffusion extracellular to periplasm, no gene assigned.
- proton [periplasm] + tetradecanoate (n-C14:0) [periplasm] → proton [cytosol] + tetradecanoate (n-C14:0) [cytosol]. Tetradecanoate transport via proton symport, periplasmatic, no gene assigned.
- L-tyrosine [extracellular space] ⇌ L-tyrosine [periplasm]. L-tyrosine diffusion extracellular to periplasm, no gene assigned.
- proton [periplasm] + L-tyrosine [periplasm] ⇌ proton [cytosol] + L-tyrosine [cytosol]. L-tyrosine reversible transport via proton symport, periplasmatic, no gene assigned.
- uracil [extracellular space] ⇌ uracil [periplasm]. uracil diffusion extracellular to periplasm, no gene assigned.
- proton [periplasm] + uracil [periplasm] → proton [cytosol] + uracil [cytosol]. uracil transport in via proton symport, periplasmatic, no gene assigned.
- Urea [extracellular space] ⇌ Urea [periplasm]. Urea diffusion extracellular to periplasm, no gene assigned.
- Urea [periplasm] ⇌ Urea [cytosol]. Urea Transport via Facilitate Diffusion, periplasmatic, no gene assigned.
- Uridine [extracellular space] ⇌ Uridine [periplasm]. Uridine diffusion extracellular to periplasm, no gene assigned.
- proton [periplasm] + Uridine [periplasm] ⇌ proton [cytosol] + Uridine [cytosol]. Uridine Transport in via Proton Symport Reversible, periplasmatic, no gene assigned.
- L-valine [extracellular space] ⇌ L-valine [periplasm]. L-valine diffusion extracellular to periplasm, no gene assigned.
- ATP [cytosol] + Water [cytosol] + L-valine [periplasm] → ADP [cytosol] + proton [cytosol] + hydrogenphosphate [cytosol] + L-valine [cytosol]. L-valine transport via ABC system, periplasmatic, no gene assigned.
- proton [periplasm] + L-valine [periplasm] ⇌ proton [cytosol] + L-valine [cytosol]. L-valine reversible transport via proton symport, periplasmatic, no gene assigned.
- Xanthine [extracellular space] ⇌ Xanthine [periplasm]. Xanthine diffusion extracellular to periplasm, no gene assigned.
- proton [periplasm] + Xanthine [periplasm] → proton [cytosol] + Xanthine [cytosol]. xanthine transport in via proton symport, periplasmatic, no gene assigned.
- xanthosine [extracellular space] ⇌ xanthosine [periplasm]. xanthosine diffusion extracellular to periplasm, no gene assigned.
- proton [periplasm] + xanthosine [periplasm] ⇌ proton [cytosol] + xanthosine [cytosol]. Xanthosine transport via proton symport (periplasm), periplasmatic, no gene assigned.
- aldehydo-D-xylose [extracellular space] ⇌ aldehydo-D-xylose [periplasm]. aldehydo-D-xylose diffusion extracellular to periplasm, no gene assigned.
- ATP [cytosol] + Water [cytosol] + aldehydo-D-xylose [periplasm] → ADP [cytosol] + proton [cytosol] + hydrogenphosphate [cytosol] + aldehydo-D-xylose [cytosol]. D-xylose transport via ABC system, periplasmatic, no gene assigned.
- aldehydo-D-xylose [periplasm] ⇌ aldehydo-D-xylose [cytosol]. D-Xylose Reversible Transport, periplasmatic, no gene assigned.
- Zinc [extracellular space] ⇌ Zinc [periplasm]. Zinc diffusion extracellular to periplasm, no gene assigned.
- ATP [cytosol] + Water [cytosol] + Zinc [periplasm] → ADP [cytosol] + proton [cytosol] + hydrogenphosphate [cytosol] + Zinc [cytosol]. zinc transport via ABC system, periplasmatic (EC 3.6.3.5), no gene assigned.